# Cardiolipin Biosynthesis CL(i-13:0/18:0/i-24:0/a-25:0) (SMP0240183)

Organism: Homo sapiens
Category: Metabolite Pathway / Metabolic

## Description
Cardiolipin (CL) is an important component of the inner mitochondrial membrane where it constitutes about 20% of the total lipid composition. It is essential for the optimal function of numerous enzymes that are involved in mitochondrial energy metabolism (Wikipedia). Cardiolipin biosynthesis occurs mainly in the mitochondria, but there also exists an alternative synthesis route for CDP-diacylglycerol that takes place in the endoplasmic reticulum. This second route may supplement this pathway. All membrane-localized enzymes are coloured dark green in the image. First, dihydroxyacetone phosphate (or glycerone phosphate) from glycolysis is used by the cytosolic enzyme glycerol-3-phosphate dehydrogenase [NAD(+)] to synthesize sn-glycerol 3-phosphate. Second, the mitochondrial outer membrane enzyme glycerol-3-phosphate acyltransferase esterifies an acyl-group to the sn-1 position of sn-glycerol 3-phosphate to form 1-acyl-sn-glycerol 3-phosphate (lysophosphatidic acid or LPA). Third, the enzyme 1-acyl-sn-glycerol-3-phosphate acyltransferase converts LPA into phosphatidic acid (PA or 1,2-diacyl-sn-glycerol 3-phosphate) by esterifying an acyl-group to the sn-2 position of the glycerol backbone. PA is then transferred to the inner mitochondrial membrane to continue cardiolipin synthesis. Fourth, magnesium-dependent phosphatidate cytidylyltransferase catalyzes the conversion of PA into CDP-diacylglycerol. Fifth, CDP-diacylglycerol--glycerol-3-phosphate 3-phosphatidyltransferase synthesizes phosphatidylglycerophosphate (PGP). Sixth, phosphatidylglycerophosphatase and protein-tyrosine phosphatase dephosphorylates PGP to form phosphatidylglycerol (PG). Last, cardiolipin synthase catalyzes the synthesis of cardiolipin by transferring a phosphatidyl group from a second CDP-diacylglycerol to PG. It requires a divalent metal cation cofactor.

## Reactions among these elements
1. Dihydroxyacetone phosphate + NADH => Glycerol 3-phosphate + NAD; catalysed by Glycerol-3-phosphate dehydrogenase [NAD(+)], cytoplasmic (GPD1)
2. Isotridecanoyl-CoA + Glycerol 3-phosphate => Coenzyme A + LysoPA(i-13:0/0:0); catalysed by Glycerol-3-phosphate acyltransferase (GPAM)

## Proteins
Glycerol-3-phosphate dehydrogenase [NAD(+)], cytoplasmic (GPD1, P21695); 1-Acyl-sn-glycerol-3-phosphate acyltransferase epsilon (AGPAT5, Q9NUQ2); Phosphatidate cytidylyltransferase 2 (CDS2, O95674); CDP-diacylglycerol--glycerol-3-phosphate 3-phosphatidyltransferase, mitochondrial (PGS1, Q32NB8); Phosphatidylglycerophosphatase and protein-tyrosine phosphatase 1 (PTPMT1, Q8WUK0); Cardiolipin synthase (CRLS1, Q9UJA2); Glycerol-3-phosphate acyltransferase

## Genes in the diagram
GPAM

## Metabolites
CDP-DG(i-24:0/a-25:0); Coenzyme A; Cytidine monophosphate; Cytidine triphosphate; Dihydroxyacetone phosphate; Glycerol 3-phosphate; Hydrogen Ion; Isotridecanoyl-CoA; LysoPA(i-13:0/0:0); NAD; NADH; PG(16:0/16:0); Phosphate; Pyrophosphate; Stearoyl-CoA; Water

## References
PMID 16678169, PMID 21173190, PMID 22409430, PMID 16460752, PMID 24549054, PMID 7772607, PMID 14702039, PMID 17974005